EMBL GEMs Campylobacter coli aerotolerant OR12: genome-scale metabolic model of Campylobacter coli aerotolerant OR12
Built automatically with CarveMe from the RefSeq genome (Machado et al. 2018, PMID 30192979).

The model has 1117 reactions, 892 metabolites and 448 genes. Metabolites by compartment: cytosol 640, periplasm 148, extracellular space 104.
The model file names no subsystems; reactions are grouped by the subsystem or pathway that their identifiers have in BiGG, VMH, KEGG or MetaCyc, so a group may be only a fragment of its pathway.

Subsystems (reactions, genes):
- Exchange and demand reactions: 106, 0
- Transport, Inner Membrane: 97, 20
- Cell Envelope Biosynthesis: 95, 24
- Glycerophospholipid metabolism: 88, 6
- Cofactor and Prosthetic Group Biosynthesis: 87, 71
- Transport, Outer Membrane Porin: 52, 2
- Transport: 48, 35
- Lipopolysaccharide Biosynthesis / Recycling: 36, 19
- Transport, extracellular: 35, 17
- Nucleotide Salvage Pathway: 34, 17
- Inorganic Ion Transport and Metabolism: 33, 14
- Membrane Lipid Metabolism: 32, 12
- Alternate Carbon Metabolism: 31, 23
- Tyrosine, Tryptophan, and Phenylalanine Metabolism: 19, 19
- Arginine and proline metabolism: 17, 14
- Purine and Pyrimidine Biosynthesis: 17, 18
- Methionine Metabolism: 17, 9
- Valine, leucine, and isoleucine metabolism: 15, 11
- Threonine and Lysine Metabolism: 13, 14
- Glycolysis / Gluconeogenesis: 11, 10
- Cysteine Metabolism: 10, 11
- Glycine and Serine Metabolism: 10, 11
- Oxidative Phosphorylation: 10, 6
- Transport, Outer Membrane: 9, 1
- Citric Acid Cycle: 9, 9
- Histidine metabolism: 9, 10
- Folate Metabolism: 9, 6
- Nitrogen metabolism: 7, 4
- Pentose phosphate pathway: 7, 5
- Reactions with no subsystem: 7, 4
- Vitamins and Cofactor Biosynthesis: 6, 5
- Murein Recycling: 6, 2
- Alanine and Aspartate Metabolism: 6, 5
- Aromatic Compound degradation: 6, 0
- Amino acids and related molecules: 6, 4
- Glutamate metabolism: 6, 5
- Aromatic Compounds Degradation, B Ketoadipate pathway: 5, 1
- Pyruvate metabolism: 5, 3
- Murein Biosynthesis: 5, 4
- Respiratory chain: 5, 6
- Amino Acid Metabolism: 5, 4
- Anaplerotic Reactions: 5, 4
- 4 hydroxyphenylacetate catabolism: 4, 1
- Fatty Acid Metabolism: 4, 0
- TCA cycle: 4, 9
- Riboflavin metabolism: 3, 3
- Lysine biosynthesis: 3, 1
- Nucleotides: 3, 3
- Methylglyoxal Metabolism: 3, 2
- Folate biosynthesis: 3, 2
- Energy Metabolism: 3, 0
- Tyrosine metabolism: 2, 1
- ATP-driven transport: 2, 8
- Fatty acid synthesis: 2, 4
- Glycerolipid Synthesis: 2, 1
- Carbohydrates and related molecules: 2, 1
- Biomass and maintenance functions: 2, 2
- Sulfur metabolism: 2, 0
- Respiration: 2, 2
- Nucleotides and nucleic acids: 2, 4
- Propanoate metabolism: 1, 1
- Thiamine metabolism: 1, 1
- IMP Biosynthesis: 1, 1
- Purine metabolism: 1, 0
- Phenylalanine, tyrosine and tryptophan biosynthesis: 1, 2
- ROS Detoxification: 1, 1
- Nucleotide Metabolism: 1, 1
- Pyrimidine metabolism: 1, 1
- Secondary transporters: 1, 0
- UTP/CTP de novo Synthesis: 1, 1
- Fatty acid activation: 1, 0
- Methane metabolism: 1, 2
- Wood Ljungadhl Pathway: 1, 1
- Galactose metabolism: 1, 0
- Putative Transporters: 1, 0
- Glyoxylate and dicarboxylate metabolism: 1, 1
- Calvin cycle/Pentose phosphate pathway: 1, 0
- Butanoate metabolism: 1, 1
- Central Metabolism: 1, 1
- Fructose and mannose metabolism: 1, 1
- Polyprenyl Metabolism: 1, 1
- Inositol phosphate metabolism: 1, 0
- Nicotinate and nicotinamide metabolism: 1, 1
- Nitrite metabolism: 1, 1
- Aromatic Acid Breakdown: 1, 0
- Redox Metabolism: 1, 0
- Pentose and glucuronate interconversions: 1, 0
- Alanine, aspartate and glutamate metabolism: 1, 0
- Oxidoreduction of electron transfer metabolites: 1, 0
- FUM transport: 1, 2
- Glycine, serine, alanine, and threonine metabolism: 1, 0
- Nucleotide interconversion: 1, 1
- Aromatic Compounds Degradation, Toluene Pathway: 1, 0

Biomass reaction Biomass reaction: 0.000215957 10-Formyltetrahydrofolate + 0.497466 L-Alanine + 0.000215957 S-Adenosyl-L-methionine + 0.286451 L-Arginine + 0.233442 L-Asparagine + 0.233442 L-Aspartate + 52.4155 ATP + 0.00504062 Calcium + 0.00504062 Chloride + 0.000557809 Coenzyme A + 9.68419e-05 Co2+ + 0.129292 CTP + 0.000686609 Cu2+ + 0.0886878 L-Cysteine + 0.0253397 DATP + 0.0261638 DCTP + 0.0261638 DGTP + 0.0253397 DTTP + 0.000215957 Flavin adenine dinucleotide oxidized + 0.00650293 Fe2+ + 0.00756142 Fe3+ + 0.254849 L-Glutamine + 0.254849 L-Glutamate + 0.59329 Glycine + 0.208303 GTP + 47.0666 H2O + 0.0917461 L-Histidine + 0.281354 L-Isoleucine + 0.189029 Potassium + 0.436303 L-Leucine + 0.332324 L-Lysine + 0.148832 L-Methionine + 0.00840103 Magnesium + 0.000215957 5,10-Methylenetetrahydrofolate + 0.000669178 Mn2+ + 9.68419e-05 Menaquinol 8 + 0.00177318 Nicotinamide adenine dinucleotide + 0.000432883 Nicotinamide adenine dinucleotide phosphate + 0.179414 L-Phenylalanine + 0.214074 L-Proline + 0.000215957 Pyridoxal 5'-phosphate + 0.000215957 Riboflavin + 0.208977 L-Serine + 0.004201 Sulfate + 0.000215957 5,6,7,8-Tetrahydrofolate + 0.000215957 Thiamine diphosphate + 0.245675 L-Threonine + 0.0550478 L-Tryptophan + 0.133541 L-Tyrosine + 0.0968419 Undecaprenyl-diphospho-N-acetylmuramoyl-(N-acetylglucosamine)-L-ala-D-glu-meso-2,6-diaminopimeloyl-D-ala-D-ala + 0.139553 UTP + 0.409798 L-Valine + 0.000330231 Zinc => 52.2462 ADP + 52.2462 H+ + 52.242 Phosphate + 0.749462 Diphosphate